Generated by homology with MetaCyc database (JunGeng/Microbiota-D3): thiamine salvage IV (yeast)
Organism: Oribacterium sinus F0268
4 reactions and 2 genes.

1. hydroxyethylthiazole kinase (THIAZOLSYN3-RXN), EC 2.7.1.50
   ATP + 5-(2-hydroxyethyl)-4-methylthiazole -> ADP + H+ + 4-methyl-5-(2-phosphooxyethyl)thiazole  (system)
   Genes: WP_007156933.1

2. TMP diphosphorylase;thiamine-phosphate diphosphorylase;thiamine monophosphate pyrophosphorylase;thiamine phosphate synthase (THI-P-SYN-RXN), EC 2.5.1.3
   4-amino-2-methyl-5-(diphosphooxymethyl)pyrimidine + H+ + 4-methyl-5-(2-phosphooxyethyl)thiazole -> diphosphate + thiamine phosphate  (system)
   Genes: thiE

3. HMP kinase;4-amino-2-methyl-5-hydroxymethylpyrimidine kinase;hydroxymethylpyrimidine (HMP) kinase (OHMETPYRKIN-RXN), EC 2.7.1.49
   ATP + 4-amino-2-methyl-5-pyrimidinemethanol -> ADP + 4-amino-2-methyl-5-(phosphooxymethyl)pyrimidine + H+  (system)
   Genes: thiE

4. 4-amino-2-methyl-5-phosphomethylpyrimidine kinase;HMP-P kinase;4-amino-2-methyl-5-hydroxymethylpyrimidine phosphate kinase;hydroxymethylpyrimidine phosphate (HMP-P) kinase (PYRIMSYN3-RXN), EC 2.7.4.7
   4-amino-2-methyl-5-(phosphooxymethyl)pyrimidine + ATP -> ADP + 4-amino-2-methyl-5-(diphosphooxymethyl)pyrimidine  (system)
   Genes: thiE